bin45.mdl (vicru93/Community-scale-metabolic-modelling-in-AD): One carbon pool by folate
Organism: an organism or community that the file does not name
10 reactions and 11 genes.
The model file names no subsystems; reactions are grouped by the subsystem or pathway that their identifiers have in BiGG, VMH, KEGG or MetaCyc, so a group may be only a fragment of its pathway.

reaction | equation | compartment | EC | gene rule | PMID
rxn00910_c0: 5-methyltetrahydrofolate:NADP+ oxidoreductase | NADP + 5-Methyltetrahydrofolate <-> NADPH + H+ + 5-10-Methylenetetrahydrofolate | cytosol | 1.5.1.20 | bin45_IDBA_re-assembly_contigs.fa_assembly.RAST.CDS.413 and bin45_IDBA_re-assembly_contigs.fa_assembly.RAST.CDS.413_mRNA | -
rxn00907_c0: 5,10-methylenetetrahydrofolate:NADP+ oxidoreductase | NADP + 5-10-Methylenetetrahydrofolate <-> NADPH + 5-10-Methenyltetrahydrofolate | cytosol | 1.5.1.5 | bin45_IDBA_re-assembly_contigs.fa_assembly.RAST.CDS.1508 | -
rxn01211_c0: 5,10-Methenyltetrahydrofolate 5-hydrolase(decyclizing) | H2O + 5-10-Methenyltetrahydrofolate <-> H+ + 10-Formyltetrahydrofolate | cytosol | 3.5.4.9 | bin45_IDBA_re-assembly_contigs.fa_assembly.RAST.CDS.1508 | -
rxn03005_c0: rxn03005 | 2 H+ + Tetrahydrofolate + N-Formyl-GAR <-> H2O + 5-10-Methenyltetrahydrofolate + GAR | cytosol | 2.1.2.2 | bin45_IDBA_re-assembly_contigs.fa_assembly.RAST.CDS.1725 and bin45_IDBA_re-assembly_contigs.fa_assembly.RAST.CDS.1725_mRNA | -
rxn01652_c0: S-Aminomethyldihydrolipoylprotein:(6S)-tetrahydrofolate aminomethyltransferase (ammonia-forming) | H2O + 5-10-Methenyltetrahydrofolate <-> H+ + 5-Formyltetrahydrofolate | cytosol | 2.1.2.10 | bin45_IDBA_re-assembly_contigs.fa_assembly.RAST.CDS.692_mRNA and bin45_IDBA_re-assembly_contigs.fa_assembly.RAST.CDS.692 | -
rxn01653_c0: 5-Formyltetrahydrofolate cyclo-ligase (ADP-forming) | ATP + 5-Formyltetrahydrofolate -> ADP + Phosphate + 5-10-Methenyltetrahydrofolate | cytosol | 6.3.3.2 | bin45_IDBA_re-assembly_contigs.fa_assembly.RAST.CDS.411 and bin45_IDBA_re-assembly_contigs.fa_assembly.RAST.CDS.411_mRNA | -
rxn04954_c0: 5-methyltetrahydrofolate:NAD+ oxidoreductase | NAD + 5-Methyltetrahydrofolate <-> NADH + H+ + 5-10-Methylenetetrahydrofolate | cytosol | 1.5.1.20 | bin45_IDBA_re-assembly_contigs.fa_assembly.RAST.CDS.413 and bin45_IDBA_re-assembly_contigs.fa_assembly.RAST.CDS.413_mRNA | -
rxn01602_c0: Dihydrofolate:NADP+ oxidoreductase | Folate + NADPH + H+ -> NADP + Dihydrofolate | cytosol | 1.5.1.3 | - | -
rxn00686_c0: 5,6,7,8-Tetrahydrofolate:NADP+ oxidoreductase | NADPH + H+ + Dihydrofolate -> NADP + Tetrahydrofolate | cytosol | 1.5.1.3 | - | -
rxn00690_c0: Formate:tetrahydrofolate ligase (ADP-forming) | ATP + Formate + Tetrahydrofolate -> ADP + Phosphate + 10-Formyltetrahydrofolate | cytosol | 6.3.4.3 | bin45_IDBA_re-assembly_contigs.fa_assembly.RAST.CDS.648_mRNA and bin45_IDBA_re-assembly_contigs.fa_assembly.RAST.CDS.648 | -